# Cardiolipin Biosynthesis CL(18:1(9Z)/20:4(5Z,8Z,11Z,14Z)/22:6(4Z,7Z,10Z,13Z,16Z,19Z)/18:1(11Z)) (SMP0071054, PW072070)

Organism: Mus musculus
Category: Metabolic

## Summary
Cardiolipin (CL) is an important component of the inner mitochondrial membrane where it constitutes about 20% of the total lipid composition. It is essential for the optimal function of numerous enzymes that are involved in mitochondrial energy metabolism (Wikipedia). Cardiolipin biosynthesis occurs mainly in the mitochondria, but there also exists an alternative synthesis route for CDP-diacylglycerol that takes place in the endoplasmic reticulum. This second route may supplement this pathway. All membrane-localized enzymes are coloured dark green in the image. First, dihydroxyacetone phosphate (or glycerone phosphate) from glycolysis is used by the cytosolic enzyme glycerol-3-phosphate dehydrogenase [NAD(+)] to synthesize sn-glycerol 3-phosphate. Second, the mitochondrial outer membrane enzyme glycerol-3-phosphate acyltransferase esterifies an acyl-group to the sn-1 position of sn-glycerol 3-phosphate to form 1-acyl-sn-glycerol 3-phosphate (lysophosphatidic acid or LPA). Third, the enzyme 1-acyl-sn-glycerol-3-phosphate acyltransferase converts LPA into phosphatidic acid (PA or 1,2-diacyl-sn-glycerol 3-phosphate) by esterifying an acyl-group to the sn-2 position of the glycerol backbone. PA is then transferred to the inner mitochondrial membrane to continue cardiolipin synthesis. Fourth, magnesium-dependent phosphatidate cytidylyltransferase catalyzes the conversion of PA into CDP-diacylglycerol. Fifth, CDP-diacylglycerol--glycerol-3-phosphate 3-phosphatidyltransferase synthesizes phosphatidylglycerophosphate (PGP). Sixth, phosphatidylglycerophosphatase and protein-tyrosine phosphatase dephosphorylates PGP to form phosphatidylglycerol (PG). Last, cardiolipin synthase catalyzes the synthesis of cardiolipin by transferring a phosphatidyl group from a second CDP-diacylglycerol to PG. It requires a divalent metal cation cofactor.

## Steps
1. NADH + Dihydroxyacetone phosphate + Hydrogen Ion => NAD + Glycerol 3-phosphate; enzyme: Glycerol-3-phosphate dehydrogenase [NAD(+)], cytoplasmic (Gpd1)
2. Oleoyl-CoA + Glycerol 3-phosphate => Coenzyme A + LPA(18:1(9Z)/0:0); enzyme: Glycerol-3-phosphate acyltransferase 1, mitochondrial (Gpam)
3. LPA(18:1(9Z)/0:0) + Arachidonyl-CoA => PA(18:1(9Z)/20:4(5Z,8Z,11Z,14Z)) + Coenzyme A; enzyme: 1-acyl-sn-glycerol-3-phosphate acyltransferase epsilon (Agpat5)
4. Transport: PA(18:1(9Z)/20:4(5Z,8Z,11Z,14Z)) [Mitochondrial Outer Membrane] => PA(18:1(9Z)/20:4(5Z,8Z,11Z,14Z)) [Mitochondrial Inner Membrane]
5. PA(18:1(9Z)/20:4(5Z,8Z,11Z,14Z)) + Cytidine triphosphate => CDP-DG(18:1(9Z)/20:4(5Z,8Z,11Z,14Z)) + Pyrophosphate; enzyme: Phosphatidate cytidylyltransferase 2 (Cds2); EC 2.7.7.41
6. CDP-DG(18:1(9Z)/20:4(5Z,8Z,11Z,14Z)) + Glycerol 3-phosphate => Cytidine monophosphate + PGP(18:1(9Z)/20:4(5Z,8Z,11Z,14Z)); enzyme: CDP-diacylglycerol--glycerol-3-phosphate 3-phosphatidyltransferase, mitochondrial (Pgs1); EC 2.7.8.5
7. Water + PGP(18:1(9Z)/20:4(5Z,8Z,11Z,14Z)) => Phosphate + PG(18:1(9Z)/20:4(5Z,8Z,11Z,14Z)); enzyme: Phosphatidylglycerophosphatase and protein-tyrosine phosphatase 1 (Ptpmt1)
8. CDP-DG(22:6(4Z,7Z,10Z,13Z,16Z,19Z)/18:1(11Z)) + PG(18:1(9Z)/20:4(5Z,8Z,11Z,14Z)) => Cytidine monophosphate + CL(18:1(9Z)/20:4(5Z,8Z,11Z,14Z)/22:6(4Z,7Z,10Z,13Z,16Z,19Z)/18:1(11Z)); enzyme: Cardiolipin synthase (CMP-forming) (Crls1)

## Linked pathways
Glycolysis via Dihydroxyacetone phosphate

## Proteins
Glycerol-3-phosphate acyltransferase 1, mitochondrial (Gpam, Q61586); Phosphatidylglycerophosphatase and protein-tyrosine phosphatase 1 (Ptpmt1, Q66GT5); CDP-diacylglycerol--glycerol-3-phosphate 3-phosphatidyltransferase, mitochondrial (Pgs1, Q8BHF7); Phosphatidate cytidylyltransferase 2 (Cds2, Q99L43); 1-acyl-sn-glycerol-3-phosphate acyltransferase epsilon (Agpat5, Q9D1E8); Cardiolipin synthase (CMP-forming) (Crls1, Q80ZM8); Glycerol-3-phosphate dehydrogenase [NAD(+)], cytoplasmic (Gpd1, P13707)

## Metabolites
Arachidonyl-CoA; CDP-DG(18:1(9Z)/20:4(5Z,8Z,11Z,14Z)); CDP-DG(22:6(4Z,7Z,10Z,13Z,16Z,19Z)/18:1(11Z)); CL(18:1(9Z)/20:4(5Z,8Z,11Z,14Z)/22:6(4Z,7Z,10Z,13Z,16Z,19Z)/18:1(11Z)); Coenzyme A; Cytidine monophosphate; Cytidine triphosphate; Dihydroxyacetone phosphate; Glycerol 3-phosphate; Hydrogen Ion; LPA(18:1(9Z)/0:0); NAD; NADH; Oleoyl-CoA; PA(18:1(9Z)/20:4(5Z,8Z,11Z,14Z)); PG(18:1(9Z)/20:4(5Z,8Z,11Z,14Z)); PGP(18:1(9Z)/20:4(5Z,8Z,11Z,14Z)); Phosphate; Pyrophosphate; Water